Glycine, serine and threonine metabolism in Carnobacterium maltaromaticum
Subsystem of Carnobacterium_maltaromaticum_S47_bc42_testmultiplegenomes (TheMEMOLab/SalmonMicrobialGenomeAtlas_SMGA), a genome-scale metabolic model of Carnobacterium maltaromaticum. It holds 19 reactions and 45 genes.
The model file names no subsystems; reactions are grouped by the subsystem or pathway that their identifiers have in BiGG, VMH, KEGG or MetaCyc, so a group may be only a fragment of its pathway.

reaction | equation | compartment | EC | gene rule | PMID
R_rxn00337: ATP L aspartate 4 phosphotransferase | ATP + L-Aspartate <-> ADP + 4-Phospho-L-aspartate | cytosol | 2.7.2.4 | Carnobacterium_maltaromaticum_S47_bc42__testmultiplegenomes.RAST.CDS.819 or Carnobacterium_maltaromaticum_S47_bc42__testmultiplegenomes.RAST.CDS.820 or Carnobacterium_maltaromaticum_S47_bc42__testmultiplegenomes.RAST.CDS.2673 or Carnobacterium_maltaromaticum_S47_bc42__testmultiplegenomes.RAST.CDS.2671 or Carnobacterium_maltaromaticum_S47_bc42__testmultiplegenomes.RAST.CDS.2672 | -
R_rxn01643: L Aspartate 4 semialdehyde NADP plus oxidoreductase phosphorylating | H+ + NADPH + 4-Phospho-L-aspartate -> Phosphate + NADP+ + L-Aspartate 4-semialdehyde | cytosol | 1.2.1.11 | Carnobacterium_maltaromaticum_S47_bc42__testmultiplegenomes.RAST.CDS.1651 or Carnobacterium_maltaromaticum_S47_bc42__testmultiplegenomes.RAST.CDS.1650 | -
R_rxn01301: L Homoserine NAD plus oxidoreductase | NAD+ + L-Homoserine <-> H+ + NADH + L-Aspartate 4-semialdehyde | cytosol | 1.1.1.3 | Carnobacterium_maltaromaticum_S47_bc42__testmultiplegenomes.RAST.CDS.2684 or Carnobacterium_maltaromaticum_S47_bc42__testmultiplegenomes.RAST.CDS.2683 | -
R_rxn01302: L homoserine NADP plus oxidoreductase | NADP+ + L-Homoserine <-> H+ + NADPH + L-Aspartate 4-semialdehyde | cytosol | 1.1.1.3 | Carnobacterium_maltaromaticum_S47_bc42__testmultiplegenomes.RAST.CDS.2683 or Carnobacterium_maltaromaticum_S47_bc42__testmultiplegenomes.RAST.CDS.2684 | -
R_rxn00420: O phospho L serine phosphohydrolase | H2O + O-Phospho-L-serine -> Phosphate + L-Serine | cytosol | 3.1.3.3 | Carnobacterium_maltaromaticum_S47_bc42__testmultiplegenomes.RAST.CDS.240 | -
R_rxn00165: L serine ammonia lyase | L-Serine -> Pyruvate + Ammonium | cytosol | 4.2.1.13, 4.3.1.17, 4.3.1.19 | (Carnobacterium_maltaromaticum_S47_bc42__testmultiplegenomes.RAST.CDS.1718 and (Carnobacterium_maltaromaticum_S47_bc42__testmultiplegenomes.RAST.CDS.1719 or Carnobacterium_maltaromaticum_S47_bc42__testmultiplegenomes.RAST.CDS.1720)) or (Carnobacterium_maltaromaticum_S47_bc42__testmultiplegenomes.RAST.CDS.4223 or Carnobacterium_maltaromaticum_S47_bc42__testmultiplegenomes.RAST.CDS.4224) | -
R_rxn00422: L Serine pyruvate aminotransferase | Pyruvate + L-Serine <-> L-Alanine + Hydroxypyruvate | cytosol | 2.6.1.51 | Carnobacterium_maltaromaticum_S47_bc42__testmultiplegenomes.RAST.CDS.1986 | -
R_rxn00692: 5 10 Methylenetetrahydrofolate glycine hydroxymethyltransferase | H2O + Glycine + 5,10-Methylenetetrahydrofolate <-> L-Serine + 5,6,7,8-Tetrahydrofolate | cytosol | 2.1.2.1 | Carnobacterium_maltaromaticum_S47_bc42__testmultiplegenomes.RAST.CDS.938 or Carnobacterium_maltaromaticum_S47_bc42__testmultiplegenomes.RAST.CDS.937 | -
R_rxn01964: L serine hydro lyase adding 1 C indol 3 ylglycerol 3 phosphate L tryptophan and glyceraldehyde 3 phosphate forming | L-Serine + C'-(3-Indolyl)-glycerol 3-phosphate -> H2O + L-Tryptophan + Glyceraldehyde 3-phosphate | cytosol | 4.2.1.20 | (Carnobacterium_maltaromaticum_S47_bc42__testmultiplegenomes.RAST.CDS.1933 or Carnobacterium_maltaromaticum_S47_bc42__testmultiplegenomes.RAST.CDS.1934) and (Carnobacterium_maltaromaticum_S47_bc42__testmultiplegenomes.RAST.CDS.1936 or Carnobacterium_maltaromaticum_S47_bc42__testmultiplegenomes.RAST.CDS.1935) | -
R_rxn15167: L serine hydro lyase adding homocysteine L cystathionine forming | L-Serine + L-Homocysteine <-> H2O + L-Cystathionine | cytosol | 4.2.1.22 | Carnobacterium_maltaromaticum_S47_bc42__testmultiplegenomes.RAST.CDS.85 | -
R_rxn00742: L cystathionine cysteine lyase deaminating 2 oxobutanoate forming | H2O + L-Cystathionine -> Ammonium + L-Cysteine + 2-Oxobutanoate | cytosol | 4.4.1.1 | Carnobacterium_maltaromaticum_S47_bc42__testmultiplegenomes.RAST.CDS.82 or Carnobacterium_maltaromaticum_S47_bc42__testmultiplegenomes.RAST.CDS.1264 or Carnobacterium_maltaromaticum_S47_bc42__testmultiplegenomes.RAST.CDS.1265 or Carnobacterium_maltaromaticum_S47_bc42__testmultiplegenomes.RAST.CDS.1263 or Carnobacterium_maltaromaticum_S47_bc42__testmultiplegenomes.RAST.CDS.84 or Carnobacterium_maltaromaticum_S47_bc42__testmultiplegenomes.RAST.CDS.83 | -
R_rxn06600: S aminomethyldihydrolipoylprotein 6S tetrahydrofolate aminomethyltransferase ammonia forming | 5,6,7,8-Tetrahydrofolate + S Aminomethyldihydrolipoylprotein -> Ammonium + 5,10-Methylenetetrahydrofolate + Dihydrolipolprotein | cytosol | 2.1.2.10 | Carnobacterium_maltaromaticum_S47_bc42__testmultiplegenomes.RAST.CDS.1130 | -
R_rxn01102: ATP R glycerate 3 phosphotransferase | ATP + glyc_R -> ADP + H+ + 3-Phospho-D-glycerate | cytosol | 2.7.1.31 | Carnobacterium_maltaromaticum_S47_bc42__testmultiplegenomes.RAST.CDS.2792 | -
R_rxn01101: 3 Phospho D glycerate NAD plus 2 oxidoreductase | NAD+ + 3-Phospho-D-glycerate <-> H+ + NADH + 3-Phosphohydroxypyruvate | cytosol | 1.1.1.95 | Carnobacterium_maltaromaticum_S47_bc42__testmultiplegenomes.RAST.CDS.637 or Carnobacterium_maltaromaticum_S47_bc42__testmultiplegenomes.RAST.CDS.1039 or Carnobacterium_maltaromaticum_S47_bc42__testmultiplegenomes.RAST.CDS.1038 | -
R_rxn02914: 3 Phosphoserine 2 oxoglutarate aminotransferase | 2-Oxoglutarate + O-Phospho-L-serine <-> L-Glutamate + 3-Phosphohydroxypyruvate | cytosol | 2.6.1.52 | Carnobacterium_maltaromaticum_S47_bc42__testmultiplegenomes.RAST.CDS.1037 | -
R_rxn01300: ATP L homoserine O phosphotransferase | ATP + L-Homoserine -> ADP + H+ + O-Phospho-L-homoserine | cytosol | 2.7.1.39 | Carnobacterium_maltaromaticum_S47_bc42__testmultiplegenomes.RAST.CDS.2682 | -
R_rxn01069: O phospho L homoserine phosphate lyase adding waterL threonine forming | H2O + O-Phospho-L-homoserine -> Phosphate + L-Threonine | cytosol | 4.2.3.1, 4.2.99.2 | Carnobacterium_maltaromaticum_S47_bc42__testmultiplegenomes.RAST.CDS.331 or Carnobacterium_maltaromaticum_S47_bc42__testmultiplegenomes.RAST.CDS.332 | -
R_rxn00737: L threonine ammonia lyase 2 oxobutanoate forming | L-Threonine -> Ammonium + 2-Oxobutanoate | cytosol | 4.3.1.19 | Carnobacterium_maltaromaticum_S47_bc42__testmultiplegenomes.RAST.CDS.4223 or Carnobacterium_maltaromaticum_S47_bc42__testmultiplegenomes.RAST.CDS.4224 | -
R_rxn10770: R08557 | NAD+ + Choline <-> H+ + NADH + Betaine aldehyde | cytosol | 1.1.1.1 | Carnobacterium_maltaromaticum_S47_bc42__testmultiplegenomes.RAST.CDS.164 or Carnobacterium_maltaromaticum_S47_bc42__testmultiplegenomes.RAST.CDS.515 or Carnobacterium_maltaromaticum_S47_bc42__testmultiplegenomes.RAST.CDS.1744 or Carnobacterium_maltaromaticum_S47_bc42__testmultiplegenomes.RAST.CDS.2402 or Carnobacterium_maltaromaticum_S47_bc42__testmultiplegenomes.RAST.CDS.1743 or Carnobacterium_maltaromaticum_S47_bc42__testmultiplegenomes.RAST.CDS.2401 or Carnobacterium_maltaromaticum_S47_bc42__testmultiplegenomes.RAST.CDS.621 | -

Genes: Carnobacterium_maltaromaticum_S47_bc42__testmultiplegenomes.RAST.CDS.1718, Carnobacterium_maltaromaticum_S47_bc42__testmultiplegenomes.RAST.CDS.1719, Carnobacterium_maltaromaticum_S47_bc42__testmultiplegenomes.RAST.CDS.1720, Carnobacterium_maltaromaticum_S47_bc42__testmultiplegenomes.RAST.CDS.4223, Carnobacterium_maltaromaticum_S47_bc42__testmultiplegenomes.RAST.CDS.4224, Carnobacterium_maltaromaticum_S47_bc42__testmultiplegenomes.RAST.CDS.819, Carnobacterium_maltaromaticum_S47_bc42__testmultiplegenomes.RAST.CDS.820, Carnobacterium_maltaromaticum_S47_bc42__testmultiplegenomes.RAST.CDS.2673, Carnobacterium_maltaromaticum_S47_bc42__testmultiplegenomes.RAST.CDS.2671, Carnobacterium_maltaromaticum_S47_bc42__testmultiplegenomes.RAST.CDS.2672, Carnobacterium_maltaromaticum_S47_bc42__testmultiplegenomes.RAST.CDS.240, Carnobacterium_maltaromaticum_S47_bc42__testmultiplegenomes.RAST.CDS.1986, Carnobacterium_maltaromaticum_S47_bc42__testmultiplegenomes.RAST.CDS.938, Carnobacterium_maltaromaticum_S47_bc42__testmultiplegenomes.RAST.CDS.937, Carnobacterium_maltaromaticum_S47_bc42__testmultiplegenomes.RAST.CDS.82, Carnobacterium_maltaromaticum_S47_bc42__testmultiplegenomes.RAST.CDS.1264, Carnobacterium_maltaromaticum_S47_bc42__testmultiplegenomes.RAST.CDS.1265, Carnobacterium_maltaromaticum_S47_bc42__testmultiplegenomes.RAST.CDS.1263, Carnobacterium_maltaromaticum_S47_bc42__testmultiplegenomes.RAST.CDS.84, Carnobacterium_maltaromaticum_S47_bc42__testmultiplegenomes.RAST.CDS.83, Carnobacterium_maltaromaticum_S47_bc42__testmultiplegenomes.RAST.CDS.331, Carnobacterium_maltaromaticum_S47_bc42__testmultiplegenomes.RAST.CDS.332, Carnobacterium_maltaromaticum_S47_bc42__testmultiplegenomes.RAST.CDS.637, Carnobacterium_maltaromaticum_S47_bc42__testmultiplegenomes.RAST.CDS.1039, Carnobacterium_maltaromaticum_S47_bc42__testmultiplegenomes.RAST.CDS.1038, Carnobacterium_maltaromaticum_S47_bc42__testmultiplegenomes.RAST.CDS.2792, Carnobacterium_maltaromaticum_S47_bc42__testmultiplegenomes.RAST.CDS.2682, Carnobacterium_maltaromaticum_S47_bc42__testmultiplegenomes.RAST.CDS.2684, Carnobacterium_maltaromaticum_S47_bc42__testmultiplegenomes.RAST.CDS.2683, Carnobacterium_maltaromaticum_S47_bc42__testmultiplegenomes.RAST.CDS.1651, Carnobacterium_maltaromaticum_S47_bc42__testmultiplegenomes.RAST.CDS.1650, Carnobacterium_maltaromaticum_S47_bc42__testmultiplegenomes.RAST.CDS.1933, Carnobacterium_maltaromaticum_S47_bc42__testmultiplegenomes.RAST.CDS.1934, Carnobacterium_maltaromaticum_S47_bc42__testmultiplegenomes.RAST.CDS.1936, Carnobacterium_maltaromaticum_S47_bc42__testmultiplegenomes.RAST.CDS.1935, Carnobacterium_maltaromaticum_S47_bc42__testmultiplegenomes.RAST.CDS.1037, Carnobacterium_maltaromaticum_S47_bc42__testmultiplegenomes.RAST.CDS.1130, Carnobacterium_maltaromaticum_S47_bc42__testmultiplegenomes.RAST.CDS.164, Carnobacterium_maltaromaticum_S47_bc42__testmultiplegenomes.RAST.CDS.515, Carnobacterium_maltaromaticum_S47_bc42__testmultiplegenomes.RAST.CDS.1744, Carnobacterium_maltaromaticum_S47_bc42__testmultiplegenomes.RAST.CDS.2402, Carnobacterium_maltaromaticum_S47_bc42__testmultiplegenomes.RAST.CDS.1743, Carnobacterium_maltaromaticum_S47_bc42__testmultiplegenomes.RAST.CDS.2401, Carnobacterium_maltaromaticum_S47_bc42__testmultiplegenomes.RAST.CDS.621, Carnobacterium_maltaromaticum_S47_bc42__testmultiplegenomes.RAST.CDS.85